Arginine and proline metabolism in Enterococcus faecium Com15
Subsystem of AGORA2 Enterococcus faecium Com15, a genome-scale metabolic model of Enterococcus faecium Com15, version 2.01. It holds 19 reactions and 22 genes.

reaction | equation | compartment | EC | gene rule | PMID
1-Pyrroline-4-hydroxy-2-carboxylate aminohydrolase (decyclizing) | 1-Pyrroline-4-hydroxy-2-carboxylate + Water + proton ⇌ 2,5-Dioxopentanoate + Ammonium | cytosol | 3.5.4.22 | EFWG_RS13050 | -
5-deoxyadenosine nuclosidase | 5-Deoxyadenosine + Water → 5-deoxyribose + Adenine | cytosol | - | - | -
L-Arginine:glycine amidinotransferase | 4-Aminobutanoate + L-arginine ⇌ 4-Guanidinobutanoate + Ornithine | cytosol | - | EFWG_RS08805 | -
ornithine cyclodeaminase | Ornithine → Ammonium + L-proline | cytosol | 4.3.1.12 | 565663.4.1013.peg | -
L-ProlineNADP+ 5-oxidoreductase | Nicotinamide adenine dinucleotide phosphate + L-proline ⇌ 1-Pyrroline-5-carboxylate + 2 proton + Nicotinamide adenine dinucleotide phosphate - reduced | cytosol | 1.5.1.2 | WP_002315882.1 or EFWG_RS16075 | -
L-ProlineNAD+ 5-Oxidoreductase | Nicotinamide adenine dinucleotide + L-proline → 1-Pyrroline-5-carboxylate + 2 proton + Nicotinamide adenine dinucleotide - reduced | cytosol | 1.5.1.2, 1.5.99.8 | EFWG_RS16075 or WP_002315882.1 | -
ornithine transacetylase | N(2)-acetyl-L-ornithine + L-glutamate ⇌ N-acetyl-L-glutamate(2-) + Ornithine | cytosol | 2.3.1.35 | 565663.4.1032_17.peg | -
Arginine deiminase | L-arginine + Water → L-citrulline + Ammonium | cytosol | 3.5.3.6 | (EFWG_RS07730 or WP_002308888.1) or (WP_002308888.1 or EFWG_RS07730) | -
Carbamate kinase | ATP + Carbon dioxide + Ammonium ⇌ ADP + Carbamoyl phosphate + 2 proton | cytosol | 2.7.2.2 | EFWG_RS07740 or WP_002314803.1 | -
N-acetylornithine carbamoyltransferase | N(2)-acetyl-L-ornithine + Carbamoyl phosphate → N-Acetyl-L-citrulline + hydrogenphosphate | cytosol | 2.1.3.9 | WP_002315093.1 or EFWG_RS09780 | -
Creatinine iminohydrolase | creatinine + Water + proton ⇌ N-Methylhydantoin + Ammonium | cytosol | - | EFWG_RS13060 | -
L-Erythro-4-Hydroxyglutamate:2-Oxoglutarate Aminotransferase | 2-Oxoglutarate + erythro-4-hydroxy-L-glutamate(1-) → 4-hydroxy-2-oxoglutarate(2-) + L-glutamate | cytosol | 2.6.1.1 | WP_002291769.1 or EFWG_RS05435 or EFWG_RS07115 | -
2-dehydro-3-deoxy-phosphogluconate aldolase | 4-hydroxy-2-oxoglutarate(2-) ⇌ glyoxylate + Pyruvate | cytosol | 4.1.2.14 | (EFWG_RS14055 and EFWG_RS14055) or EFWG_RS14055 | -
glutamate 5-kinase | ATP + L-glutamate → ADP + L-Glutamate 5-phosphate | cytosol | 2.7.2.11 | 565663.4.2224.peg | -
Glutamate-5-semialdehyde dehydrogenase, reversible | L-Glutamate 5-phosphate + proton + Nicotinamide adenine dinucleotide phosphate - reduced ⇌ L-Glutamate 5-semialdehyde + Nicotinamide adenine dinucleotide phosphate + hydrogenphosphate | cytosol | 1.2.1.41 | 565663.4.2223.peg | -
gamma-glutamyl-gamma aminobutyric acid dehydrogenase | gamma-glutamyl-gamma-butyraldehyde + Water + Nicotinamide adenine dinucleotide phosphate ⇌ gamma-glutamyl-gamma aminobutyric acid + 2 proton + Nicotinamide adenine dinucleotide phosphate - reduced | cytosol | 1.2.1.- | WP_002314501.1 or EFWG_RS05085 | -
Gamma-glutamyl-gamma aminobutyric acid dehydrogenase, NAD | gamma-glutamyl-gamma-butyraldehyde + Water + Nicotinamide adenine dinucleotide ⇌ gamma-glutamyl-gamma aminobutyric acid + 2 proton + Nicotinamide adenine dinucleotide - reduced | cytosol | 1.2.1.- | EFWG_RS05085 or WP_002314501.1 | -
methylthioadenosine nucleosidase | 5-Methylthioadenosine + Water → 5-Methylthio-D-ribose + Adenine | cytosol | 3.2.2.16 | EFWG_RS05355 and EFWG_RS05355 | -
Succinylarginine dihydrolase | 2 Water + 2 proton + N2-Succinyl-L-arginine → Carbon dioxide + 2 Ammonium + N2-Succinyl-L-ornithine | cytosol | 2.6.1.69 | EFWG_RS07730 or WP_002308888.1 | -